Path2Models BMID000000140946: Penicillin and cephalosporin biosynthesis
Organism: Spirochaeta smaragdinae (strain DSM 11293 / JCM 15392 / SEBR 4228)
1 reaction and 2 genes.
The model assigns no subsystems; reactions are grouped by the KEGG pathway of their KEGG reaction, so a group may be only a fragment of its pathway. Arrows are two-way because the pipeline did not curate directions.

1. Penicillin hydrolase (MNXR60099_i), EC 3.5.2.6
   H2O + penicillin <=> penicilloic acid  (intracellular)
   Genes: Spirs_2202 or Spirs_2827

Genes: Spirs_2202, Spirs_2827